OAcetModel (HelgeMonsson/MasterThesis), a genome-scale metabolic model of Escherichia coli str. K-12 substr. MG1655: subsystems with one or two reactions
The model file names no subsystems; reactions are grouped by the subsystem or pathway that their identifiers have in BiGG, VMH, KEGG or MetaCyc, so a group may be only a fragment of its pathway.

Benzoate degradation
- CoA + 3-Oxoadipyl-CoA → Acetyl-CoA + Succinyl-CoA in the cytosol. 3-oxoadipyl-CoA thiolase (EC 2.3.1.16, 2.3.1.174), encoded by paaJ [b1397].

Alternate Carbon
- Trans-Aconitate ⇌ Cis-Aconitate in the cytosol. Aconitate isomerase (spontaneous) (EC 5.3.3.7), spontaneous (no gene).
- Trans-Aconitate + S-Adenosyl-L-methionine → E-3-carboxy-2-pentenedioate 6-methyl ester + S-Adenosyl-L-homocysteine in the cytosol. Trans-aconitate methyltransferase (EC 2.1.1.144), encoded by tam [b1519].

Riboflavin metabolism
- FMN + H2O → Phosphate + Riboflavin in the cytosol. Acid phosphatase (FMN) (EC 3.1.3.102, 3.1.3.2), encoded by yigB [b3812] or cof [b0446] or ybjI [b0844].

Glycine, serine and threonine metabolism
- Betaine aldehyde + H2O + NAD+ → Glycine betaine + 2 H+ + NADH in the cytosol. Betaine-aldehyde dehydrogenase (EC 1.2.1.8), encoded by betB [b0312].

Alternate Carbon and Nitrogen source, Amines and Polyamines Metabolism
- Betaine aldehyde + H2O + NADP+ → Glycine betaine + 2 H+ + NADPH in the cytosol. Betaine-aldehyde dehydrogenase (EC 1.2.1.8), encoded by betB [b0312].

ROS Detoxification
- 2 Hydrogen peroxide → 2 H2O + O2 in the cytosol. Catalase (EC 1.11.1.21, 1.11.1.6), encoded by katE [b1732] or katG [b3942].
- 2 H+ + 2 Superoxide anion → Hydrogen peroxide + O2 in the cytosol. Superoxide dismutase (EC 1.15.1.1), encoded by sodA [b3908] or sodB [b1656].

Other Amino Acid Metabolism
- Choline + NAD+ → Betaine aldehyde + H+ + NADH in the cytosol. Choline dehydrogenase (EC 1.1.1, 1.1.1.1), encoded by betA [b0311].

Sulfite metabolism
- Hydrogen cyanide + Thiosulfate → H+ + Sulfite + Thiocyanate in the cytosol. Cyanide sulfurtransferase (EC 2.8.1.1), encoded by glpE [b3425] or ygaP [b2668] or sseA [b2521].

Transport
- Periplasmic protein disulfide isomerase I (reduced) [periplasm] + Ubiquinone-8 [cytosol] → Periplasmic protein disulfide isomerase I (oxidized) [periplasm] + Ubiquinol-8 [cytosol]. DsbA protein reoxidation reaction (aerobic), encoded by dsbB [b1185] and dsbA [b3860].
- Periplasmic protein disulfide isomerase I (reduced) [periplasm] + Menaquinone 8 [cytosol] → Periplasmic protein disulfide isomerase I (oxidized) [periplasm] + Menaquinol 8 [cytosol]. DsbA protein reoxidation reaction (anaerobic), encoded by dsbB [b1185] and dsbA [b3860].

Iron uptake and metabolism
- 2 Flavodoxin semi oxidized + NADPH → 2 Flavodoxin reduced + H+ + NADP+ in the cytosol. Flavodoxin reductase (NADPH), encoded by (fpr [b3924] and fldB [b2895]) or (fpr [b3924] and fldA [b0684]).

Glutathione metabolism
- 2 Reduced glutathione + Hydrogen peroxide → Oxidized glutathione + 2 H2O in the cytosol. Glutathione peridoxase (EC 1.11.1.9), encoded by btuE [b1710].

Butanoate metabolism
- CO2 + H2O ⇌ H+ + Bicarbonate in the cytosol. HCO3 equilibration reaction (EC 4.2.1.1), encoded by can [b0126] or cynT [b0339].

Selenoamino acid metabolism
- ATP + H2O + Selenide → AMP + Phosphate + Selenophosphate in the cytosol. Selenophosphate synthase (EC 2.7.9.3), encoded by selD [b1764].

Cofactor and Prosthetic Group Metabolism
- Hydrogen peroxide + Reduced thioredoxin → 2 H2O + Oxidized thioredoxin in the cytosol. Hydrogen peroxide reductase (thioredoxin) (EC 1.11.1.15, 1.11.1.16), encoded by (trxA [b3781] and bcp [b2480]) or btuE [b1710] or (trxC [b2582] and bcp [b2480]).

Nucleotides and nucleic acids
- 2 H2O + O2 + Urate → Allantoin + CO2 + Hydrogen peroxide in the cytosol. Uricase (EC 1.7.3.3), no gene assigned.